One subsystem of Model Exported from COBRA Toolbox (hongzhonglu/yeast_GEM_multi_omics_analysis), a genome-scale metabolic model of Saccharomyces cerevisiae S288C: 17 reactions and 10 genes.

reaction | equation | compartment | EC | gene rule | PMID
2-aceto-2-hydroxybutanoate synthase | 2-oxobutanoate + H+ + pyruvate -> (S)-2-acetyl-2-hydroxybutanoate + CO2 | cytoplasm | - | (ILV6 [YCL009C] and ILV2 [YMR108W]) or ILV2 [YMR108W] | -
ketol-acid reductoisomerase (2-aceto-2-hydroxybutanoate) | (S)-2-acetyl-2-hydroxybutanoate + H+ + NADPH -> (2R,3R)-2,3-dihydroxy-3-methylpentanoate + NADP(+) | cytoplasm | - | ILV5 [YLR355C] | -
dihydroxy-acid dehydratase (2,3-dihydroxy-3-methylpentanoate) | (2R,3R)-2,3-dihydroxy-3-methylpentanoate -> (S)-3-methyl-2-oxopentanoate + H2O | cytoplasm | - | ILV3 [YJR016C] | -
2-oxo-4-methyl-3-carboxypentanoate decarboxylation | (2S)-2-isopropyl-3-oxosuccinate + H+ -> 4-methyl-2-oxopentanoate + CO2 | cytoplasm | - | - | -
3-isopropylmalate dehydratase | (2R,3S)-3-isopropylmalate <-> 2-isopropylmaleic acid + H2O | cytoplasm | - | LEU1 [YGL009C] | -
2-isopropylmalate hydratase | 2-isopropylmaleic acid + H2O <-> 2-isopropylmalate | cytoplasm | - | LEU1 [YGL009C] | -
3-isopropylmalate dehydrogenase | (2R,3S)-3-isopropylmalate + NAD -> (2S)-2-isopropyl-3-oxosuccinate + H+ + NADH | cytoplasm | - | LEU2 [YCL018W] | -
2-oxo-4-methyl-3-carboxypentanoate decarboxylation | (2S)-2-isopropyl-3-oxosuccinate + H+ -> 4-methyl-2-oxopentanoate + CO2 | cytoplasm | - | - | -
leucine transaminase | 2-oxoglutarate + L-leucine <-> 4-methyl-2-oxopentanoate + L-glutamate | cytoplasm | - | BAT2 [YJR148W] | -
isoleucine transaminase | 2-oxoglutarate + L-isoleucine <-> (S)-3-methyl-2-oxopentanoate + L-glutamate | cytoplasm | - | BAT2 [YJR148W] | -
acetolactate synthase | H+ + 2 pyruvate -> 2-acetyllactic acid + CO2 | cytoplasm | - | (ILV6 [YCL009C] and ILV2 [YMR108W]) or ILV2 [YMR108W] | -
acetohydroxy acid isomeroreductase | 2-acetyllactic acid + H+ + NADPH -> (R)-2,3-dihydroxy-3-methylbutanoate + NADP(+) | cytoplasm | - | ILV5 [YLR355C] | -
dihydroxy-acid dehydratase (2,3-dihydroxy-3-methylbutanoate) | (R)-2,3-dihydroxy-3-methylbutanoate -> 3-methyl-2-oxobutanoate + H2O | cytoplasm | - | ILV3 [YJR016C] | -
2-isopropylmalate synthase | 3-methyl-2-oxobutanoate + acetyl-CoA + H2O -> 2-isopropylmalate + CoA + H+ | cytoplasm | - | LEU4 [YNL104C] | -
valine transaminase, mitochondiral | 2-oxoglutarate + L-valine <-> 3-methyl-2-oxobutanoate + L-glutamate | cytoplasm | - | BAT1 [YHR208W] | -
(S)-Methylmalonate semialdehyde:NAD+ oxidoreductase | H2O + NAD + (S)-Methylmalonate semialdehyde <-> 2 H+ + NADH + Methylmalonate | cytoplasm | - | HFD1 [YMR110C] | -
(2R,3S)-3-methylmalate:NAD+ oxidoreductase | NAD + (2R,3S)-3-methylmalate -> 2-oxobutanoate + CO2 + NADH | cytoplasm | - | - | -

Subsystem: Valine, leucine and isoleucine metabolism